metacyc_16_0_correct_with_REVERSE (sthiele/pyasp): taurine biosynthesis I
Organism: an organism or community that the file does not name
3 reactions.
The model file names no subsystems; reactions are grouped by the subsystem or pathway that their identifiers have in BiGG, VMH, KEGG or MetaCyc, so a group may be only a fragment of its pathway.

1. hypotaurine:NAD+ oxidoreductase
   NAD+: C21H26N7O14P2 + H2O: H2O + hypotaurine: C2H7NO2S -> H+: H + NADH: C21H27N7O14P2 + taurine: C2H7NO3S  (CCO-CYTOSOL)

2. 3-Sulfoalanine carboxy-lyase
   H+: H + (R)-cysteate: C3H6NO5S <-> taurine: C2H7NO3S + CO2: CO2  (CCO-CYTOSOL)

3. 3-Sulfino-L-alanine carboxy-lyase
   H+: H + 3-sulfinoalanine: C3H6NO4S -> hypotaurine: C2H7NO2S + CO2: CO2  (CCO-CYTOSOL)